One subsystem of IAI1 (PaulineGHG/aucomana), a genome-scale metabolic model of an organism or community that the file does not name: 7 reactions and 7 genes.

- α-D-Kdo-(2→4)-α-D-Kdo-(2→6)-lipid A (E. coli) + ADP-L-glycero-β-D-manno-heptose => heptosyl-Kdo2-lipid A + ADP + H+ in the cytosol. heptosyltransferase I (LPS core synthesis), encoded by ECIAI1_3793.
- heptosyl-Kdo2-lipid A + ADP-L-glycero-β-D-manno-heptose => H+ + (heptosyl)2-Kdo2-lipid A + ADP in the cytosol. ADP-heptose:LPS heptosyltransferase II, encoded by (ECIAI1_3792) or (ECIAI1_3793).
- (heptosyl)2-Kdo2-lipid A + UDP-α-D-glucose => H+ + glucosyl-(heptosyl)2-Kdo2-lipid A + UDP in the cytosol. RXN0-5120, encoded by ECIAI1_3801.
- glucosyl-(heptosyl)2-Kdo2-lipid A + ATP => H+ + glucosyl-(heptosyl)2-Kdo2-lipid A-phosphate + ADP in the cytosol. kinase that phosphorylates core heptose of lipopolysaccharide, encoded by ECIAI1_3800.
- glucosyl-(heptosyl)2-Kdo2-lipid A-phosphate + ADP-L-glycero-β-D-manno-heptose => H+ + glucosyl-(heptosyl)3-Kdo2-lipid A-phosphate + ADP in the cytosol. RXN0-5122, encoded by ECIAI1_3802.
- UDP-α-D-glucose + galactosyl-(1→6)-glucosyl-(1→3)-(heptosyl)3-Kdo2-lipid A-bisphosphate => galactosyl-(glucosyl)2-(heptosyl)3-Kdo2-lipid A-bisphosphate + UDP + H+ in the cytosol. UDP-glucose:(Glucosyl) LPS alpha1, 3-glucosyltransferase, encoded by ECIAI1_3799.
- UDP-α-D-glucose + galactosyl-(glucosyl)2-(heptosyl)3-Kdo2-lipid A-bisphosphate => galactosyl-(glucosyl)3-(heptosyl)3-Kdo2-lipid A-bisphosphate + UDP + H+ in the cytosol. RXN0-5126, encoded by ECIAI1_3798.

Genes: ECIAI1_3792, ECIAI1_3793, ECIAI1_3801, ECIAI1_3800, ECIAI1_3802, ECIAI1_3799, ECIAI1_3798

Subsystem: lipid A-core biosynthesis (E. coli K-12)